One subsystem of AGORA 1.03 Staphylococcus capitis CR0101, a genome-scale metabolic model of Staphylococcus capitis CR0101: 4 reactions and 4 genes.

1. Adenine Phosphoribosyltransferase, EC 2.4.2.7, 2.4.2.8
   Adenine + 5-Phospho-alpha-D-ribose 1-diphosphate → AMP + Diphosphate  (cytosol)
   Genes: g.209242.CDS.455

2. Guanine Phosphoribosyltransferase, EC 2.4.2.22, 2.4.2.7, 2.4.2.8
   Guanine + 5-Phospho-alpha-D-ribose 1-diphosphate → GMP + Diphosphate  (cytosol)
   Genes: g.209242.CDS.1257

3. Hypoxanthine Phosphoribosyltransferase (Hypoxanthine), EC 2.4.2.8
   Hypoxanthine + 5-Phospho-alpha-D-ribose 1-diphosphate → IMP + Diphosphate  (cytosol)
   Genes: g.209242.CDS.1257

4. uracil phosphoribosyltransferase, EC 2.4.2.9
   5-Phospho-alpha-D-ribose 1-diphosphate + uracil → Diphosphate + UMP  (cytosol)
   Genes: (g.209242.CDS.2386 or g.209242.CDS.631) and g.209242.CDS.631

Genes: g.209242.CDS.455, g.209242.CDS.1257, g.209242.CDS.2386, g.209242.CDS.631

Subsystem: Nucleotide salvage pathway